One subsystem of Path2Models BMID000000140766, a genome-scale metabolic model of Desulfovibrio desulfuricans (strain G20): 1 reaction.
The model assigns no subsystems; reactions are grouped by the KEGG pathway of their KEGG reaction, so a group may be only a fragment of its pathway. Arrows are two-way because the pipeline did not curate directions.

1. 2-trans,6-trans-farnesol:NADP+ 1-oxidoreductase, EC 1.1.1.216
   H(+) + (2E,6E)-farnesal + NADPH ⇌ (2E,6E)-farnesol + NADP(+)  (intracellular)

Subsystem: Sesquiterpenoid and triterpenoid biosynthesis